# Cardiolipin Biosynthesis CL(i-15:0/18:0/i-20:0/25:0) (PW326491)

Organism: Mus musculus
Category: Metabolic
Propagated by homology from PW242218

## Description
Cardiolipin (CL) is an important component of the inner mitochondrial membrane where it constitutes about 20% of the total lipid composition. It is essential for the optimal function of numerous enzymes that are involved in mitochondrial energy metabolism (Wikipedia). Cardiolipin biosynthesis occurs mainly in the mitochondria, but there also exists an alternative synthesis route for CDP-diacylglycerol that takes place in the endoplasmic reticulum. This second route may supplement this pathway. All membrane-localized enzymes are coloured dark green in the image. First, dihydroxyacetone phosphate (or glycerone phosphate) from glycolysis is used by the cytosolic enzyme glycerol-3-phosphate dehydrogenase [NAD(+)] to synthesize sn-glycerol 3-phosphate. Second, the mitochondrial outer membrane enzyme glycerol-3-phosphate acyltransferase esterifies an acyl-group to the sn-1 position of sn-glycerol 3-phosphate to form 1-acyl-sn-glycerol 3-phosphate (lysophosphatidic acid or LPA). Third, the enzyme 1-acyl-sn-glycerol-3-phosphate acyltransferase converts LPA into phosphatidic acid (PA or 1,2-diacyl-sn-glycerol 3-phosphate) by esterifying an acyl-group to the sn-2 position of the glycerol backbone. PA is then transferred to the inner mitochondrial membrane to continue cardiolipin synthesis. Fourth, magnesium-dependent phosphatidate cytidylyltransferase catalyzes the conversion of PA into CDP-diacylglycerol. Fifth, CDP-diacylglycerol--glycerol-3-phosphate 3-phosphatidyltransferase synthesizes phosphatidylglycerophosphate (PGP). Sixth, phosphatidylglycerophosphatase and protein-tyrosine phosphatase dephosphorylates PGP to form phosphatidylglycerol (PG). Last, cardiolipin synthase catalyzes the synthesis of cardiolipin by transferring a phosphatidyl group from a second CDP-diacylglycerol to PG. It requires a divalent metal cation cofactor.

## Reactions among these elements
1. Dihydroxyacetone phosphate + NADH => Glycerol 3-phosphate + NAD; enzyme: Glycerol-3-phosphate dehydrogenase [NAD(+)], cytoplasmic (Gpd1)
2. Isopentadecanoyl-CoA + Glycerol 3-phosphate => Coenzyme A + LysoPA(i-15:0/0:0); enzyme: Glycerol-3-phosphate acyltransferase

## Proteins
Glycerol-3-phosphate dehydrogenase [NAD(+)], cytoplasmic (Gpd1, P13707); Glycerol-3-phosphate dehydrogenase [NAD(+)], cytoplasmic (Gpd1, Q5DTS5); 1-Acyl-sn-glycerol-3-phosphate acyltransferase epsilon (Agpat5, Q9D1E8); 1-acyl-sn-glycerol-3-phosphate acyltransferase epsilon (Agpat5, Q8CGN6); Phosphatidate cytidylyltransferase 2 (Cds2, Q99L43); Phosphatidate cytidylyltransferase 2 (Cds2, Q6NSU1); CDP-diacylglycerol--glycerol-3-phosphate 3-phosphatidyltransferase, mitochondrial (Pgs1, Q8BHF7); CDP-diacylglycerol--glycerol-3-phosphate 3-phosphatidyltransferase, mitochondrial (Pgs1, Q8R4R7); Phosphatidylglycerophosphatase and protein-tyrosine phosphatase 1 (Ptpmt1, Q66GT5); Phosphatidylglycerophosphatase and protein-tyrosine phosphatase 1 (Ptpmt1, Q9D622); Glycerol-3-phosphate acyltransferase; Cardiolipin synthase

## Genes in the diagram
Gpam, Crls1

## Metabolites
Coenzyme A; Cytidine monophosphate; Cytidine triphosphate; Dihydroxyacetone phosphate; Glycerol 3-phosphate; Hydrogen Ion; Isopentadecanoyl-CoA; LysoPA(i-15:0/0:0); NAD; NADH; PA(i-15:0/18:0); PG(16:0/16:0); Phosphate; Pyrophosphate; Stearoyl-CoA; Water